AGORA2 Staphylococcus epidermidis NIHLM018: Vitamin A metabolism
Organism: Staphylococcus epidermidis NIHLM018
4 reactions and 6 genes.

- NAD+ + All-trans-Retinol <-> H+ + NADH + All-trans-Retinal in the cytosol. Retinol Dehydrogenase (All-Trans) (EC 1.1.1.1, 1.1.1.105), encoded by WP_001832329.1 or HMPREF9979_RS10160 or HMPREF9979_RS10740.
- All-trans-Retinol <-> 11-cis-retinol in the cytosol. Retinol Isomerase (11-Cis) (EC 5.2.1.7), encoded by tpiA [WP_001829574.1].
- Palmitoyl-CoA (n-C16:0CoA) + 11-cis-retinol <-> 11-Cis-Retinyl-Palmitate + CoA in the cytosol. Long-Chain-Alcohol O-Fatty-Acyltransferase (EC 2.3.1.75, 2.3.1.76, 2.3.1.135), encoded by pta [WP_001832032.1] or HMPREF9979_RS10240.
- Acyl coenzyme A + All-trans-Retinol <-> Retinyl Ester + CoA + H+ in the cytosol. Acyl-CoA:retinol O-acyltransferase, encoded by pta [WP_001832032.1] or HMPREF9979_RS10240.

Genes: pta, HMPREF9979_RS10240, WP_001832329.1, HMPREF9979_RS10160, HMPREF9979_RS10740, tpiA